Nucleotide salvage pathway in Pseudomonas aeruginosa PA45
Subsystem of AGORA2 Pseudomonas aeruginosa PA45, a genome-scale metabolic model of Pseudomonas aeruginosa PA45, version 2.01. It holds 5 reactions and 9 genes.
Reactions are grouped by the subsystem they have in other AGORA2 strains.

- Adenine + 5-Phospho-alpha-D-ribose 1-diphosphate => AMP + Diphosphate in the cytoplasm. Adenine Phosphoribosyltransferase (EC 2.4.2.7, 2.4.2.8), encoded by WP_003087259.1 or H734_RS03060.
- Guanine + 5-Phospho-alpha-D-ribose 1-diphosphate => GMP + Diphosphate in the cytoplasm. Guanine Phosphoribosyltransferase (EC 2.4.2.22, 2.4.2.7, 2.4.2.8), encoded by WP_003094967.1 or H734_RS22020.
- Hypoxanthine + 5-Phospho-alpha-D-ribose 1-diphosphate => IMP + Diphosphate in the cytoplasm. Hypoxanthine Phosphoribosyltransferase (Hypoxanthine) (EC 2.4.2.8), encoded by WP_003094967.1 or H734_RS22020.
- H+ + Uracil 5-carboxylate <=> CO2 + uracil in the cytoplasm. Uracil-5-carboxylate carboxy-lyase, encoded by WP_003457401.1 or H734_RS23335.
- 5-Phospho-alpha-D-ribose 1-diphosphate + uracil => Diphosphate + UMP in the cytoplasm. uracil phosphoribosyltransferase (EC 2.4.2.9), encoded by H734_RS28975 and (H734_RS28975 or WP_003094968.1 or H734_RS22025).

Genes: WP_003087259.1, H734_RS03060, WP_003094967.1, H734_RS22020, WP_003457401.1, H734_RS23335, H734_RS28975, WP_003094968.1, H734_RS22025